Mus musculus (SchroederLabWSU/ecMMU1868-TPS): Fatty acid synthesis (part 3 of 8)
Organism: Mus musculus
1091 reactions and 60 genes.

399. Long-Chain-Fatty-Acid Coenzyme A Ligase
   7Z-Hexadecenoic Acid + ATP + CoA + 8.96209 prot_Q2XU92 -> 7Z-Hexadecenoyl Coenzyme A + AMP + Diphosphate  (cytoplasm)
   Genes: Acsbg2

400. Long-Chain-Fatty-Acid Coenzyme A Ligase
   7Z-Hexadecenoic Acid + ATP + CoA + 5.5421 prot_O35488 -> 7Z-Hexadecenoyl Coenzyme A + AMP + Diphosphate  (cytoplasm)
   Genes: Slc27a2

401. Long-Chain-Fatty-Acid Coenzyme A Ligase
   7Z-Hexadecenoic Acid + ATP + CoA + 0.00151309 prot_A0A1B0GRS8 -> 7Z-Hexadecenoyl Coenzyme A + AMP + Diphosphate  (cytoplasm)
   Genes: Acsl1

402. Long-Chain-Fatty-Acid Coenzyme A Ligase
   7Z-Hexadecenoic Acid + ATP + CoA + 9.34967 prot_B1ARG5 -> 7Z-Hexadecenoyl Coenzyme A + AMP + Diphosphate  (cytoplasm)
   Genes: Acsl6

403. Long-Chain-Fatty-Acid Coenzyme A Ligase
   7Z-Hexadecenoic Acid + ATP + CoA + 2457.99 prot_A0A286YCF3 -> 7Z-Hexadecenoyl Coenzyme A + AMP + Diphosphate  (cytoplasm)
   Genes: Acsl5

404. Long-Chain-Fatty-Acid Coenzyme A Ligase
   10Z-Heptadecenoic Acid + ATP + CoA + 1.50764 prot_Q9QUJ7 -> 10Z-Heptadecenoyl Coenzyme A + AMP + Diphosphate  (cytoplasm)
   Genes: Acsl4

405. Long-Chain-Fatty-Acid Coenzyme A Ligase
   10Z-Heptadecenoic Acid + ATP + CoA + 386.645 prot_D3YZ56 -> 10Z-Heptadecenoyl Coenzyme A + AMP + Diphosphate  (cytoplasm)
   Genes: Acsbg1

406. Long-Chain-Fatty-Acid Coenzyme A Ligase
   10Z-Heptadecenoic Acid + ATP + CoA + 14.3669 prot_D3Z4I4 -> 10Z-Heptadecenoyl Coenzyme A + AMP + Diphosphate  (cytoplasm)
   Genes: Acsl3

407. Long-Chain-Fatty-Acid Coenzyme A Ligase
   10Z-Heptadecenoic Acid + ATP + CoA + 8.97924 prot_Q2XU92 -> 10Z-Heptadecenoyl Coenzyme A + AMP + Diphosphate  (cytoplasm)
   Genes: Acsbg2

408. Long-Chain-Fatty-Acid Coenzyme A Ligase
   10Z-Heptadecenoic Acid + ATP + CoA + 5.5421 prot_O35488 -> 10Z-Heptadecenoyl Coenzyme A + AMP + Diphosphate  (cytoplasm)
   Genes: Slc27a2

409. Long-Chain-Fatty-Acid Coenzyme A Ligase
   10Z-Heptadecenoic Acid + ATP + CoA + 0.00151309 prot_A0A1B0GRS8 -> 10Z-Heptadecenoyl Coenzyme A + AMP + Diphosphate  (cytoplasm)
   Genes: Acsl1

410. Long-Chain-Fatty-Acid Coenzyme A Ligase
   10Z-Heptadecenoic Acid + ATP + CoA + 9.34967 prot_B1ARG5 -> 10Z-Heptadecenoyl Coenzyme A + AMP + Diphosphate  (cytoplasm)
   Genes: Acsl6

411. Long-Chain-Fatty-Acid Coenzyme A Ligase
   10Z-Heptadecenoic Acid + ATP + CoA + 2457.99 prot_A0A286YCF3 -> 10Z-Heptadecenoyl Coenzyme A + AMP + Diphosphate  (cytoplasm)
   Genes: Acsl5

412. Long-Chain-Fatty-Acid Coenzyme A Ligase
   9Z-Heptadecenoic Acid + ATP + CoA + 1.50764 prot_Q9QUJ7 -> 9Z-Heptadecenoyl Coenzyme A + AMP + Diphosphate  (cytoplasm)
   Genes: Acsl4

413. Long-Chain-Fatty-Acid Coenzyme A Ligase
   9Z-Heptadecenoic Acid + ATP + CoA + 386.645 prot_D3YZ56 -> 9Z-Heptadecenoyl Coenzyme A + AMP + Diphosphate  (cytoplasm)
   Genes: Acsbg1

414. Long-Chain-Fatty-Acid Coenzyme A Ligase
   9Z-Heptadecenoic Acid + ATP + CoA + 14.3669 prot_D3Z4I4 -> 9Z-Heptadecenoyl Coenzyme A + AMP + Diphosphate  (cytoplasm)
   Genes: Acsl3

415. Long-Chain-Fatty-Acid Coenzyme A Ligase
   9Z-Heptadecenoic Acid + ATP + CoA + 8.97924 prot_Q2XU92 -> 9Z-Heptadecenoyl Coenzyme A + AMP + Diphosphate  (cytoplasm)
   Genes: Acsbg2

416. Long-Chain-Fatty-Acid Coenzyme A Ligase
   9Z-Heptadecenoic Acid + ATP + CoA + 5.5421 prot_O35488 -> 9Z-Heptadecenoyl Coenzyme A + AMP + Diphosphate  (cytoplasm)
   Genes: Slc27a2

417. Long-Chain-Fatty-Acid Coenzyme A Ligase
   9Z-Heptadecenoic Acid + ATP + CoA + 0.00151309 prot_A0A1B0GRS8 -> 9Z-Heptadecenoyl Coenzyme A + AMP + Diphosphate  (cytoplasm)
   Genes: Acsl1

418. Long-Chain-Fatty-Acid Coenzyme A Ligase
   9Z-Heptadecenoic Acid + ATP + CoA + 9.34967 prot_B1ARG5 -> 9Z-Heptadecenoyl Coenzyme A + AMP + Diphosphate  (cytoplasm)
   Genes: Acsl6

419. Long-Chain-Fatty-Acid Coenzyme A Ligase
   9Z-Heptadecenoic Acid + ATP + CoA + 2457.99 prot_A0A286YCF3 -> 9Z-Heptadecenoyl Coenzyme A + AMP + Diphosphate  (cytoplasm)
   Genes: Acsl5

420. Long-Chain-Fatty-Acid Coenzyme A Ligase
   13Z-Octadecenoic Acid + ATP + CoA + 1.50764 prot_Q9QUJ7 -> 13Z-Octadecenoyl Coenzyme A + AMP + Diphosphate  (cytoplasm)
   Genes: Acsl4

421. Long-Chain-Fatty-Acid Coenzyme A Ligase
   13Z-Octadecenoic Acid + ATP + CoA + 386.645 prot_D3YZ56 -> 13Z-Octadecenoyl Coenzyme A + AMP + Diphosphate  (cytoplasm)
   Genes: Acsbg1

422. Long-Chain-Fatty-Acid Coenzyme A Ligase
   13Z-Octadecenoic Acid + ATP + CoA + 14.3669 prot_D3Z4I4 -> 13Z-Octadecenoyl Coenzyme A + AMP + Diphosphate  (cytoplasm)
   Genes: Acsl3

423. Long-Chain-Fatty-Acid Coenzyme A Ligase
   13Z-Octadecenoic Acid + ATP + CoA + 9.00548 prot_Q2XU92 -> 13Z-Octadecenoyl Coenzyme A + AMP + Diphosphate  (cytoplasm)
   Genes: Acsbg2

424. Long-Chain-Fatty-Acid Coenzyme A Ligase
   13Z-Octadecenoic Acid + ATP + CoA + 5.5421 prot_O35488 -> 13Z-Octadecenoyl Coenzyme A + AMP + Diphosphate  (cytoplasm)
   Genes: Slc27a2

425. Long-Chain-Fatty-Acid Coenzyme A Ligase
   13Z-Octadecenoic Acid + ATP + CoA + 0.00151309 prot_A0A1B0GRS8 -> 13Z-Octadecenoyl Coenzyme A + AMP + Diphosphate  (cytoplasm)
   Genes: Acsl1

426. Long-Chain-Fatty-Acid Coenzyme A Ligase
   13Z-Octadecenoic Acid + ATP + CoA + 9.34967 prot_B1ARG5 -> 13Z-Octadecenoyl Coenzyme A + AMP + Diphosphate  (cytoplasm)
   Genes: Acsl6

427. Long-Chain-Fatty-Acid Coenzyme A Ligase
   13Z-Octadecenoic Acid + ATP + CoA + 2457.99 prot_A0A286YCF3 -> 13Z-Octadecenoyl Coenzyme A + AMP + Diphosphate  (cytoplasm)
   Genes: Acsl5

428. Long-Chain-Fatty-Acid Coenzyme A Ligase
   ATP + CoA + (9E)-Octadecenoic Acid + 1.50764 prot_Q9QUJ7 -> 9E-Octadecenoic Acid + AMP + Diphosphate  (cytoplasm)
   Genes: Acsl4

429. Long-Chain-Fatty-Acid Coenzyme A Ligase
   ATP + CoA + (9E)-Octadecenoic Acid + 386.645 prot_D3YZ56 -> 9E-Octadecenoic Acid + AMP + Diphosphate  (cytoplasm)
   Genes: Acsbg1

430. Long-Chain-Fatty-Acid Coenzyme A Ligase
   ATP + CoA + (9E)-Octadecenoic Acid + 14.3669 prot_D3Z4I4 -> 9E-Octadecenoic Acid + AMP + Diphosphate  (cytoplasm)
   Genes: Acsl3

431. Long-Chain-Fatty-Acid Coenzyme A Ligase
   ATP + CoA + (9E)-Octadecenoic Acid + 8.9945 prot_Q2XU92 -> 9E-Octadecenoic Acid + AMP + Diphosphate  (cytoplasm)
   Genes: Acsbg2

432. Long-Chain-Fatty-Acid Coenzyme A Ligase
   ATP + CoA + (9E)-Octadecenoic Acid + 5.5421 prot_O35488 -> 9E-Octadecenoic Acid + AMP + Diphosphate  (cytoplasm)
   Genes: Slc27a2

433. Long-Chain-Fatty-Acid Coenzyme A Ligase
   ATP + CoA + (9E)-Octadecenoic Acid + 0.00151309 prot_A0A1B0GRS8 -> 9E-Octadecenoic Acid + AMP + Diphosphate  (cytoplasm)
   Genes: Acsl1

434. Long-Chain-Fatty-Acid Coenzyme A Ligase
   ATP + CoA + (9E)-Octadecenoic Acid + 9.34967 prot_B1ARG5 -> 9E-Octadecenoic Acid + AMP + Diphosphate  (cytoplasm)
   Genes: Acsl6

435. Long-Chain-Fatty-Acid Coenzyme A Ligase
   ATP + CoA + (9E)-Octadecenoic Acid + 2457.99 prot_A0A286YCF3 -> 9E-Octadecenoic Acid + AMP + Diphosphate  (cytoplasm)
   Genes: Acsl5

436. Long-Chain-Fatty-Acid Coenzyme A Ligase
   7Z-Octadecenoic Acid + ATP + CoA + 1.50764 prot_Q9QUJ7 -> 13Z-Octadecenoyl Coenzyme A + AMP + Diphosphate  (cytoplasm)
   Genes: Acsl4

437. Long-Chain-Fatty-Acid Coenzyme A Ligase
   7Z-Octadecenoic Acid + ATP + CoA + 386.645 prot_D3YZ56 -> 13Z-Octadecenoyl Coenzyme A + AMP + Diphosphate  (cytoplasm)
   Genes: Acsbg1

438. Long-Chain-Fatty-Acid Coenzyme A Ligase
   7Z-Octadecenoic Acid + ATP + CoA + 14.3669 prot_D3Z4I4 -> 13Z-Octadecenoyl Coenzyme A + AMP + Diphosphate  (cytoplasm)
   Genes: Acsl3

439. Long-Chain-Fatty-Acid Coenzyme A Ligase
   7Z-Octadecenoic Acid + ATP + CoA + 8.9945 prot_Q2XU92 -> 13Z-Octadecenoyl Coenzyme A + AMP + Diphosphate  (cytoplasm)
   Genes: Acsbg2

440. Long-Chain-Fatty-Acid Coenzyme A Ligase
   7Z-Octadecenoic Acid + ATP + CoA + 5.5421 prot_O35488 -> 13Z-Octadecenoyl Coenzyme A + AMP + Diphosphate  (cytoplasm)
   Genes: Slc27a2

441. Long-Chain-Fatty-Acid Coenzyme A Ligase
   7Z-Octadecenoic Acid + ATP + CoA + 0.00151309 prot_A0A1B0GRS8 -> 13Z-Octadecenoyl Coenzyme A + AMP + Diphosphate  (cytoplasm)
   Genes: Acsl1

442. Long-Chain-Fatty-Acid Coenzyme A Ligase
   7Z-Octadecenoic Acid + ATP + CoA + 9.34967 prot_B1ARG5 -> 13Z-Octadecenoyl Coenzyme A + AMP + Diphosphate  (cytoplasm)
   Genes: Acsl6

443. Long-Chain-Fatty-Acid Coenzyme A Ligase
   7Z-Octadecenoic Acid + ATP + CoA + 2457.99 prot_A0A286YCF3 -> 13Z-Octadecenoyl Coenzyme A + AMP + Diphosphate  (cytoplasm)
   Genes: Acsl5

444. Long-Chain-Fatty-Acid Coenzyme A Ligase
   Nonadecanoic Acid + ATP + CoA + 1.50764 prot_Q9QUJ7 -> Nonadecanoyl Coenzyme A + AMP + Diphosphate  (cytoplasm)
   Genes: Acsl4

445. Very-Long-Chain 3-Oxoacyl Coenzyme A Synthase
   Nonadecanoyl Coenzyme A + H+ + Malonyl Coenzyme A + 0.194836 prot_D3Z136 -> 3-Oxoheneicosanoyl Coenzyme A + CO2 + CoA  (cytoplasm)
   Genes: Elovl5

446. Very-Long-Chain 3-Oxoacyl Coenzyme A Reductase
   3-Oxoheneicosanoyl Coenzyme A + H+ + NADPH + 0.767342 prot_O70503 -> 3-Hydroxyheneicosanoyl Coenzyme A + NADP+  (cytoplasm)
   Genes: Hsd17b12

447. Very-Long-Chain (3R)-3-Hydroxyacyl Coenzyme A Dehydratase
   3-Hydroxyheneicosanoyl Coenzyme A + 1.27456e-05 prot_Q8K2C9 -> (2E)-Heneicosenoyl Coenzyme A + H2O  (cytoplasm)
   Genes: Hacd3

448. Very-Long-Chain Enoyl Coenzyme A Reductase
   (2E)-Heneicosenoyl Coenzyme A + H+ + NADPH + 196.451 prot_Q14C44 -> Heneicosanoyl Coenzyme A + NADP+  (cytoplasm)
   Genes: Tecr

449. Very-Long-Chain 3-Oxoacyl Coenzyme A Synthase
   Heneicosanoyl Coenzyme A + H+ + Malonyl Coenzyme A + 0.533462 prot_D3Z136 -> 3-Oxotricosanoyl Coenzyme A + CO2 + CoA  (cytoplasm)
   Genes: Elovl5

450. Very-Long-Chain 3-Oxoacyl Coenzyme A Reductase
   3-Oxotricosanoyl Coenzyme A + H+ + NADPH + 0.767342 prot_O70503 -> 3-Hydroxytricosanoyl Coenzyme A + NADP+  (cytoplasm)
   Genes: Hsd17b12

451. Very-Long-Chain (3R)-3-Hydroxyacyl Coenzyme A Dehydratase
   3-Hydroxytricosanoyl Coenzyme A + 1.27456e-05 prot_Q8K2C9 -> (2E)-Tricosenoyl Coenzyme A + H2O  (cytoplasm)
   Genes: Hacd3

452. Very-Long-Chain Enoyl Coenzyme A Reductase
   (2E)-Tricosenoyl Coenzyme A + H+ + NADPH + 196.451 prot_Q14C44 -> Tricosanoyl Coenzyme A + NADP+  (cytoplasm)
   Genes: Tecr

453. Very-Long-Chain (3R)-3-Hydroxyacyl Coenzyme A Dehydratase
   3-Hydroxytricosanoyl Coenzyme A + 3.35934e-06 prot_Q9CQJ1 -> (2E)-Tricosenoyl Coenzyme A + H2O  (cytoplasm)
   Genes: Higd2a

454. Very-Long-Chain (3R)-3-Hydroxyacyl Coenzyme A Dehydratase
   3-Hydroxytricosanoyl Coenzyme A + 5.52187e-06 prot_A2AQ81 -> (2E)-Tricosenoyl Coenzyme A + H2O  (cytoplasm)
   Genes: Hacd1

455. Very-Long-Chain (3R)-3-Hydroxyacyl Coenzyme A Dehydratase
   3-Hydroxytricosanoyl Coenzyme A + 8.04817e-06 prot_A2AKM2 -> (2E)-Tricosenoyl Coenzyme A + H2O  (cytoplasm)
   Genes: Hacd4

456. Very-Long-Chain (3R)-3-Hydroxyacyl Coenzyme A Dehydratase
   3-Hydroxytricosanoyl Coenzyme A + 8.39303e-06 prot_Q9D3B1 -> (2E)-Tricosenoyl Coenzyme A + H2O  (cytoplasm)
   Genes: Hacd2

457. Very-Long-Chain 3-Oxoacyl Coenzyme A Synthase
   Heneicosanoyl Coenzyme A + H+ + Malonyl Coenzyme A + 0.330225 prot_Q4V9V3 -> 3-Oxotricosanoyl Coenzyme A + CO2 + CoA  (cytoplasm)
   Genes: Elovl1

458. Very-Long-Chain 3-Oxoacyl Coenzyme A Synthase
   Heneicosanoyl Coenzyme A + H+ + Malonyl Coenzyme A + 5.88914 prot_V9GXI2 -> 3-Oxotricosanoyl Coenzyme A + CO2 + CoA  (cytoplasm)
   Genes: Elovl4

459. Very-Long-Chain 3-Oxoacyl Coenzyme A Synthase
   Heneicosanoyl Coenzyme A + H+ + Malonyl Coenzyme A + 1.28388 prot_A0A498WFQ4 -> 3-Oxotricosanoyl Coenzyme A + CO2 + CoA  (cytoplasm)
   Genes: Elovl3

460. Very-Long-Chain 3-Oxoacyl Coenzyme A Synthase
   Heneicosanoyl Coenzyme A + H+ + Malonyl Coenzyme A + 49.8912 prot_Q9D2Y9 -> 3-Oxotricosanoyl Coenzyme A + CO2 + CoA  (cytoplasm)
   Genes: Elovl7

461. Very-Long-Chain 3-Oxoacyl Coenzyme A Synthase
   Heneicosanoyl Coenzyme A + H+ + Malonyl Coenzyme A + 126.465 prot_A0A0G2JGX5 -> 3-Oxotricosanoyl Coenzyme A + CO2 + CoA  (cytoplasm)
   Genes: Elovl6

462. Very-Long-Chain 3-Oxoacyl Coenzyme A Synthase
   Heneicosanoyl Coenzyme A + H+ + Malonyl Coenzyme A + 1.59537 prot_A0A0R4J1P7 -> 3-Oxotricosanoyl Coenzyme A + CO2 + CoA  (cytoplasm)
   Genes: Elovl2

463. Very-Long-Chain Enoyl Coenzyme A Reductase
   (2E)-Heneicosenoyl Coenzyme A + H+ + NADPH + 17.0749 prot_F6V7S2 -> Heneicosanoyl Coenzyme A + NADP+  (cytoplasm)
   Genes: Tecrl

464. Very-Long-Chain (3R)-3-Hydroxyacyl Coenzyme A Dehydratase
   3-Hydroxyheneicosanoyl Coenzyme A + 3.35934e-06 prot_Q9CQJ1 -> (2E)-Heneicosenoyl Coenzyme A + H2O  (cytoplasm)
   Genes: Higd2a

465. Very-Long-Chain (3R)-3-Hydroxyacyl Coenzyme A Dehydratase
   3-Hydroxyheneicosanoyl Coenzyme A + 5.52187e-06 prot_A2AQ81 -> (2E)-Heneicosenoyl Coenzyme A + H2O  (cytoplasm)
   Genes: Hacd1

466. Very-Long-Chain (3R)-3-Hydroxyacyl Coenzyme A Dehydratase
   3-Hydroxyheneicosanoyl Coenzyme A + 8.04817e-06 prot_A2AKM2 -> (2E)-Heneicosenoyl Coenzyme A + H2O  (cytoplasm)
   Genes: Hacd4

467. Very-Long-Chain (3R)-3-Hydroxyacyl Coenzyme A Dehydratase
   3-Hydroxyheneicosanoyl Coenzyme A + 8.39303e-06 prot_Q9D3B1 -> (2E)-Heneicosenoyl Coenzyme A + H2O  (cytoplasm)
   Genes: Hacd2

468. Very-Long-Chain 3-Oxoacyl Coenzyme A Synthase
   Nonadecanoyl Coenzyme A + H+ + Malonyl Coenzyme A + 0.330225 prot_Q4V9V3 -> 3-Oxoheneicosanoyl Coenzyme A + CO2 + CoA  (cytoplasm)
   Genes: Elovl1

469. Very-Long-Chain 3-Oxoacyl Coenzyme A Synthase
   Nonadecanoyl Coenzyme A + H+ + Malonyl Coenzyme A + 3.94356 prot_V9GXI2 -> 3-Oxoheneicosanoyl Coenzyme A + CO2 + CoA  (cytoplasm)
   Genes: Elovl4

470. Very-Long-Chain 3-Oxoacyl Coenzyme A Synthase
   Nonadecanoyl Coenzyme A + H+ + Malonyl Coenzyme A + 1.28388 prot_A0A498WFQ4 -> 3-Oxoheneicosanoyl Coenzyme A + CO2 + CoA  (cytoplasm)
   Genes: Elovl3

471. Very-Long-Chain 3-Oxoacyl Coenzyme A Synthase
   Nonadecanoyl Coenzyme A + H+ + Malonyl Coenzyme A + 24.5894 prot_Q9D2Y9 -> 3-Oxoheneicosanoyl Coenzyme A + CO2 + CoA  (cytoplasm)
   Genes: Elovl7

472. Very-Long-Chain 3-Oxoacyl Coenzyme A Synthase
   Nonadecanoyl Coenzyme A + H+ + Malonyl Coenzyme A + 59.9392 prot_A0A0G2JGX5 -> 3-Oxoheneicosanoyl Coenzyme A + CO2 + CoA  (cytoplasm)
   Genes: Elovl6

473. Very-Long-Chain 3-Oxoacyl Coenzyme A Synthase
   Nonadecanoyl Coenzyme A + H+ + Malonyl Coenzyme A + 0.646214 prot_A0A0R4J1P7 -> 3-Oxoheneicosanoyl Coenzyme A + CO2 + CoA  (cytoplasm)
   Genes: Elovl2

474. Long-Chain-Fatty-Acid Coenzyme A Ligase
   Nonadecanoic Acid + ATP + CoA + 386.645 prot_D3YZ56 -> Nonadecanoyl Coenzyme A + AMP + Diphosphate  (cytoplasm)
   Genes: Acsbg1

475. Long-Chain-Fatty-Acid Coenzyme A Ligase
   Nonadecanoic Acid + ATP + CoA + 14.3669 prot_D3Z4I4 -> Nonadecanoyl Coenzyme A + AMP + Diphosphate  (cytoplasm)
   Genes: Acsl3

476. Long-Chain-Fatty-Acid Coenzyme A Ligase
   Nonadecanoic Acid + ATP + CoA + 11.751 prot_Q2XU92 -> Nonadecanoyl Coenzyme A + AMP + Diphosphate  (cytoplasm)
   Genes: Acsbg2

477. Long-Chain-Fatty-Acid Coenzyme A Ligase
   Nonadecanoic Acid + ATP + CoA + 5.5421 prot_O35488 -> Nonadecanoyl Coenzyme A + AMP + Diphosphate  (cytoplasm)
   Genes: Slc27a2

478. Long-Chain-Fatty-Acid Coenzyme A Ligase
   Nonadecanoic Acid + ATP + CoA + 0.00151309 prot_A0A1B0GRS8 -> Nonadecanoyl Coenzyme A + AMP + Diphosphate  (cytoplasm)
   Genes: Acsl1

479. Long-Chain-Fatty-Acid Coenzyme A Ligase
   Nonadecanoic Acid + ATP + CoA + 9.34967 prot_B1ARG5 -> Nonadecanoyl Coenzyme A + AMP + Diphosphate  (cytoplasm)
   Genes: Acsl6

480. Long-Chain-Fatty-Acid Coenzyme A Ligase
   Nonadecanoic Acid + ATP + CoA + 2457.99 prot_A0A286YCF3 -> Nonadecanoyl Coenzyme A + AMP + Diphosphate  (cytoplasm)
   Genes: Acsl5

481. Long-Chain-Fatty-Acid Coenzyme A Ligase
   13Z-Eicosenoic Acid + ATP + CoA + 1.50764 prot_Q9QUJ7 -> 13Z-Eicosenoyl Coenzyme A + AMP + Diphosphate  (cytoplasm)
   Genes: Acsl4

482. Long-Chain-Fatty-Acid Coenzyme A Ligase
   13Z-Eicosenoic Acid + ATP + CoA + 386.645 prot_D3YZ56 -> 13Z-Eicosenoyl Coenzyme A + AMP + Diphosphate  (cytoplasm)
   Genes: Acsbg1

483. Long-Chain-Fatty-Acid Coenzyme A Ligase
   13Z-Eicosenoic Acid + ATP + CoA + 14.3669 prot_D3Z4I4 -> 13Z-Eicosenoyl Coenzyme A + AMP + Diphosphate  (cytoplasm)
   Genes: Acsl3

484. Long-Chain-Fatty-Acid Coenzyme A Ligase
   13Z-Eicosenoic Acid + ATP + CoA + 9.02083 prot_Q2XU92 -> 13Z-Eicosenoyl Coenzyme A + AMP + Diphosphate  (cytoplasm)
   Genes: Acsbg2

485. Long-Chain-Fatty-Acid Coenzyme A Ligase
   13Z-Eicosenoic Acid + ATP + CoA + 5.5421 prot_O35488 -> 13Z-Eicosenoyl Coenzyme A + AMP + Diphosphate  (cytoplasm)
   Genes: Slc27a2

486. Long-Chain-Fatty-Acid Coenzyme A Ligase
   13Z-Eicosenoic Acid + ATP + CoA + 0.00151309 prot_A0A1B0GRS8 -> 13Z-Eicosenoyl Coenzyme A + AMP + Diphosphate  (cytoplasm)
   Genes: Acsl1

487. Long-Chain-Fatty-Acid Coenzyme A Ligase
   13Z-Eicosenoic Acid + ATP + CoA + 9.34967 prot_B1ARG5 -> 13Z-Eicosenoyl Coenzyme A + AMP + Diphosphate  (cytoplasm)
   Genes: Acsl6

488. Long-Chain-Fatty-Acid Coenzyme A Ligase
   13Z-Eicosenoic Acid + ATP + CoA + 2457.99 prot_A0A286YCF3 -> 13Z-Eicosenoyl Coenzyme A + AMP + Diphosphate  (cytoplasm)
   Genes: Acsl5

489. Long-Chain-Fatty-Acid Coenzyme A Ligase
   9Z-Eicosenoic Acid + ATP + CoA + 1.50764 prot_Q9QUJ7 -> 9Z-Eicosenoyl Coenzyme A + AMP + Diphosphate  (cytoplasm)
   Genes: Acsl4

490. Long-Chain-Fatty-Acid Coenzyme A Ligase
   9Z-Eicosenoic Acid + ATP + CoA + 386.645 prot_D3YZ56 -> 9Z-Eicosenoyl Coenzyme A + AMP + Diphosphate  (cytoplasm)
   Genes: Acsbg1

491. Long-Chain-Fatty-Acid Coenzyme A Ligase
   9Z-Eicosenoic Acid + ATP + CoA + 14.3669 prot_D3Z4I4 -> 9Z-Eicosenoyl Coenzyme A + AMP + Diphosphate  (cytoplasm)
   Genes: Acsl3

492. Long-Chain-Fatty-Acid Coenzyme A Ligase
   9Z-Eicosenoic Acid + ATP + CoA + 9.02083 prot_Q2XU92 -> 9Z-Eicosenoyl Coenzyme A + AMP + Diphosphate  (cytoplasm)
   Genes: Acsbg2

493. Long-Chain-Fatty-Acid Coenzyme A Ligase
   9Z-Eicosenoic Acid + ATP + CoA + 5.5421 prot_O35488 -> 9Z-Eicosenoyl Coenzyme A + AMP + Diphosphate  (cytoplasm)
   Genes: Slc27a2

494. Long-Chain-Fatty-Acid Coenzyme A Ligase
   9Z-Eicosenoic Acid + ATP + CoA + 0.00151309 prot_A0A1B0GRS8 -> 9Z-Eicosenoyl Coenzyme A + AMP + Diphosphate  (cytoplasm)
   Genes: Acsl1

495. Long-Chain-Fatty-Acid Coenzyme A Ligase
   9Z-Eicosenoic Acid + ATP + CoA + 9.34967 prot_B1ARG5 -> 9Z-Eicosenoyl Coenzyme A + AMP + Diphosphate  (cytoplasm)
   Genes: Acsl6

496. Long-Chain-Fatty-Acid Coenzyme A Ligase
   9Z-Eicosenoic Acid + ATP + CoA + 2457.99 prot_A0A286YCF3 -> 9Z-Eicosenoyl Coenzyme A + AMP + Diphosphate  (cytoplasm)
   Genes: Acsl5

497. Long-Chain-Fatty-Acid Coenzyme A Ligase
   8Z,11Z-Eicosadienoic Acid + ATP + CoA + 1.50764 prot_Q9QUJ7 -> 8Z,11Z-Eicosadienoyl Coenzyme A + AMP + Diphosphate  (cytoplasm)
   Genes: Acsl4

498. Long-Chain-Fatty-Acid Coenzyme A Ligase
   8Z,11Z-Eicosadienoic Acid + ATP + CoA + 386.645 prot_D3YZ56 -> 8Z,11Z-Eicosadienoyl Coenzyme A + AMP + Diphosphate  (cytoplasm)
   Genes: Acsbg1

499. Long-Chain-Fatty-Acid Coenzyme A Ligase
   8Z,11Z-Eicosadienoic Acid + ATP + CoA + 8.35428 prot_D3Z4I4 -> 8Z,11Z-Eicosadienoyl Coenzyme A + AMP + Diphosphate  (cytoplasm)
   Genes: Acsl3

500. Long-Chain-Fatty-Acid Coenzyme A Ligase
   8Z,11Z-Eicosadienoic Acid + ATP + CoA + 12.6527 prot_Q2XU92 -> 8Z,11Z-Eicosadienoyl Coenzyme A + AMP + Diphosphate  (cytoplasm)
   Genes: Acsbg2

501. Long-Chain-Fatty-Acid Coenzyme A Ligase
   8Z,11Z-Eicosadienoic Acid + ATP + CoA + 4.91815 prot_O35488 -> 8Z,11Z-Eicosadienoyl Coenzyme A + AMP + Diphosphate  (cytoplasm)
   Genes: Slc27a2

502. Long-Chain-Fatty-Acid Coenzyme A Ligase
   8Z,11Z-Eicosadienoic Acid + ATP + CoA + 0.00151309 prot_A0A1B0GRS8 -> 8Z,11Z-Eicosadienoyl Coenzyme A + AMP + Diphosphate  (cytoplasm)
   Genes: Acsl1

503. Long-Chain-Fatty-Acid Coenzyme A Ligase
   8Z,11Z-Eicosadienoic Acid + ATP + CoA + 7.79673 prot_B1ARG5 -> 8Z,11Z-Eicosadienoyl Coenzyme A + AMP + Diphosphate  (cytoplasm)
   Genes: Acsl6

504. Long-Chain-Fatty-Acid Coenzyme A Ligase
   8Z,11Z-Eicosadienoic Acid + ATP + CoA + 2457.99 prot_A0A286YCF3 -> 8Z,11Z-Eicosadienoyl Coenzyme A + AMP + Diphosphate  (cytoplasm)
   Genes: Acsl5

505. Long-Chain-Fatty-Acid Coenzyme A Ligase
   5Z,8Z,11Z-Eicosatrienoic Acid + ATP + CoA + 1.50764 prot_Q9QUJ7 -> 5Z,8Z,11Z-Eicosatrienoyl Coenzyme A + AMP + H+ + Diphosphate  (cytoplasm)
   Genes: Acsl4

506. Long-Chain-Fatty-Acid Coenzyme A Ligase
   5Z,8Z,11Z-Eicosatrienoic Acid + ATP + CoA + 275.419 prot_D3YZ56 -> 5Z,8Z,11Z-Eicosatrienoyl Coenzyme A + AMP + H+ + Diphosphate  (cytoplasm)
   Genes: Acsbg1

507. Long-Chain-Fatty-Acid Coenzyme A Ligase
   5Z,8Z,11Z-Eicosatrienoic Acid + ATP + CoA + 4.01041 prot_D3Z4I4 -> 5Z,8Z,11Z-Eicosatrienoyl Coenzyme A + AMP + H+ + Diphosphate  (cytoplasm)
   Genes: Acsl3

508. Long-Chain-Fatty-Acid Coenzyme A Ligase
   5Z,8Z,11Z-Eicosatrienoic Acid + ATP + CoA + 9.66759 prot_Q2XU92 -> 5Z,8Z,11Z-Eicosatrienoyl Coenzyme A + AMP + H+ + Diphosphate  (cytoplasm)
   Genes: Acsbg2

509. Long-Chain-Fatty-Acid Coenzyme A Ligase
   5Z,8Z,11Z-Eicosatrienoic Acid + ATP + CoA + 3.8663 prot_O35488 -> 5Z,8Z,11Z-Eicosatrienoyl Coenzyme A + AMP + H+ + Diphosphate  (cytoplasm)
   Genes: Slc27a2

510. Long-Chain-Fatty-Acid Coenzyme A Ligase
   5Z,8Z,11Z-Eicosatrienoic Acid + ATP + CoA + 0.00151309 prot_A0A1B0GRS8 -> 5Z,8Z,11Z-Eicosatrienoyl Coenzyme A + AMP + H+ + Diphosphate  (cytoplasm)
   Genes: Acsl1

511. Long-Chain-Fatty-Acid Coenzyme A Ligase
   5Z,8Z,11Z-Eicosatrienoic Acid + ATP + CoA + 2.15017 prot_B1ARG5 -> 5Z,8Z,11Z-Eicosatrienoyl Coenzyme A + AMP + H+ + Diphosphate  (cytoplasm)
   Genes: Acsl6

512. Long-Chain-Fatty-Acid Coenzyme A Ligase
   5Z,8Z,11Z-Eicosatrienoic Acid + ATP + CoA + 2184.88 prot_A0A286YCF3 -> 5Z,8Z,11Z-Eicosatrienoyl Coenzyme A + AMP + H+ + Diphosphate  (cytoplasm)
   Genes: Acsl5

513. Long-Chain-Fatty-Acid Coenzyme A Ligase
   Heneicosanoic Acid + ATP + CoA + 1.50764 prot_Q9QUJ7 -> Heneicosanoyl Coenzyme A + AMP + Diphosphate  (cytoplasm)
   Genes: Acsl4

514. Long-Chain-Fatty-Acid Coenzyme A Ligase
   Heneicosanoic Acid + ATP + CoA + 386.645 prot_D3YZ56 -> Heneicosanoyl Coenzyme A + AMP + Diphosphate  (cytoplasm)
   Genes: Acsbg1

515. Long-Chain-Fatty-Acid Coenzyme A Ligase
   Heneicosanoic Acid + ATP + CoA + 14.3669 prot_D3Z4I4 -> Heneicosanoyl Coenzyme A + AMP + Diphosphate  (cytoplasm)
   Genes: Acsl3

516. Long-Chain-Fatty-Acid Coenzyme A Ligase
   Heneicosanoic Acid + ATP + CoA + 11.4012 prot_Q2XU92 -> Heneicosanoyl Coenzyme A + AMP + Diphosphate  (cytoplasm)
   Genes: Acsbg2

517. Long-Chain-Fatty-Acid Coenzyme A Ligase
   Heneicosanoic Acid + ATP + CoA + 5.5421 prot_O35488 -> Heneicosanoyl Coenzyme A + AMP + Diphosphate  (cytoplasm)
   Genes: Slc27a2

518. Long-Chain-Fatty-Acid Coenzyme A Ligase
   Heneicosanoic Acid + ATP + CoA + 0.00151309 prot_A0A1B0GRS8 -> Heneicosanoyl Coenzyme A + AMP + Diphosphate  (cytoplasm)
   Genes: Acsl1

519. Long-Chain-Fatty-Acid Coenzyme A Ligase
   Heneicosanoic Acid + ATP + CoA + 9.34967 prot_B1ARG5 -> Heneicosanoyl Coenzyme A + AMP + Diphosphate  (cytoplasm)
   Genes: Acsl6

520. Long-Chain-Fatty-Acid Coenzyme A Ligase
   Heneicosanoic Acid + ATP + CoA + 2457.99 prot_A0A286YCF3 -> Heneicosanoyl Coenzyme A + AMP + Diphosphate  (cytoplasm)
   Genes: Acsl5

521. Long-Chain-Fatty-Acid Coenzyme A Ligase
   11Z-Docosenoic Acid + ATP + CoA + 1.50764 prot_Q9QUJ7 -> 11Z-Docosenoyl Coenzyme A + AMP + Diphosphate  (cytoplasm)
   Genes: Acsl4

522. Long-Chain-Fatty-Acid Coenzyme A Ligase
   11Z-Docosenoic Acid + ATP + CoA + 386.645 prot_D3YZ56 -> 11Z-Docosenoyl Coenzyme A + AMP + Diphosphate  (cytoplasm)
   Genes: Acsbg1

523. Long-Chain-Fatty-Acid Coenzyme A Ligase
   11Z-Docosenoic Acid + ATP + CoA + 14.3669 prot_D3Z4I4 -> 11Z-Docosenoyl Coenzyme A + AMP + Diphosphate  (cytoplasm)
   Genes: Acsl3

524. Long-Chain-Fatty-Acid Coenzyme A Ligase
   11Z-Docosenoic Acid + ATP + CoA + 9.04216 prot_Q2XU92 -> 11Z-Docosenoyl Coenzyme A + AMP + Diphosphate  (cytoplasm)
   Genes: Acsbg2

525. Long-Chain-Fatty-Acid Coenzyme A Ligase
   11Z-Docosenoic Acid + ATP + CoA + 5.5421 prot_O35488 -> 11Z-Docosenoyl Coenzyme A + AMP + Diphosphate  (cytoplasm)
   Genes: Slc27a2

526. Long-Chain-Fatty-Acid Coenzyme A Ligase
   11Z-Docosenoic Acid + ATP + CoA + 0.00151309 prot_A0A1B0GRS8 -> 11Z-Docosenoyl Coenzyme A + AMP + Diphosphate  (cytoplasm)
   Genes: Acsl1

527. Long-Chain-Fatty-Acid Coenzyme A Ligase
   11Z-Docosenoic Acid + ATP + CoA + 9.34967 prot_B1ARG5 -> 11Z-Docosenoyl Coenzyme A + AMP + Diphosphate  (cytoplasm)
   Genes: Acsl6

528. Long-Chain-Fatty-Acid Coenzyme A Ligase
   11Z-Docosenoic Acid + ATP + CoA + 2457.99 prot_A0A286YCF3 -> 11Z-Docosenoyl Coenzyme A + AMP + Diphosphate  (cytoplasm)
   Genes: Acsl5

529. Long-Chain-Fatty-Acid Coenzyme A Ligase
   Tricosanoic Acid + ATP + CoA + 1.50764 prot_Q9QUJ7 -> Tricosanoyl Coenzyme A + AMP + Diphosphate  (cytoplasm)
   Genes: Acsl4

530. Long-Chain-Fatty-Acid Coenzyme A Ligase
   Tricosanoic Acid + ATP + CoA + 386.645 prot_D3YZ56 -> Tricosanoyl Coenzyme A + AMP + Diphosphate  (cytoplasm)
   Genes: Acsbg1

531. Long-Chain-Fatty-Acid Coenzyme A Ligase
   Tricosanoic Acid + ATP + CoA + 14.3669 prot_D3Z4I4 -> Tricosanoyl Coenzyme A + AMP + Diphosphate  (cytoplasm)
   Genes: Acsl3

532. Long-Chain-Fatty-Acid Coenzyme A Ligase
   Tricosanoic Acid + ATP + CoA + 11.1175 prot_Q2XU92 -> Tricosanoyl Coenzyme A + AMP + Diphosphate  (cytoplasm)
   Genes: Acsbg2

533. Long-Chain-Fatty-Acid Coenzyme A Ligase
   Tricosanoic Acid + ATP + CoA + 5.5421 prot_O35488 -> Tricosanoyl Coenzyme A + AMP + Diphosphate  (cytoplasm)
   Genes: Slc27a2

534. Long-Chain-Fatty-Acid Coenzyme A Ligase
   Tricosanoic Acid + ATP + CoA + 0.00151309 prot_A0A1B0GRS8 -> Tricosanoyl Coenzyme A + AMP + Diphosphate  (cytoplasm)
   Genes: Acsl1

535. Long-Chain-Fatty-Acid Coenzyme A Ligase
   Tricosanoic Acid + ATP + CoA + 9.34967 prot_B1ARG5 -> Tricosanoyl Coenzyme A + AMP + Diphosphate  (cytoplasm)
   Genes: Acsl6

536. Long-Chain-Fatty-Acid Coenzyme A Ligase
   Tricosanoic Acid + ATP + CoA + 2457.99 prot_A0A286YCF3 -> Tricosanoyl Coenzyme A + AMP + Diphosphate  (cytoplasm)
   Genes: Acsl5

537. Long-Chain-Fatty-Acid Coenzyme A Ligase
   17Z-Hexacosenoic Acid + ATP + CoA + 1.50764 prot_Q9QUJ7 -> 17Z-Hexacosenoyl Coenzyme A + AMP + Diphosphate  (cytoplasm)
   Genes: Acsl4

538. Long-Chain-Fatty-Acid Coenzyme A Ligase
   17Z-Hexacosenoic Acid + ATP + CoA + 386.645 prot_D3YZ56 -> 17Z-Hexacosenoyl Coenzyme A + AMP + Diphosphate  (cytoplasm)
   Genes: Acsbg1

539. Long-Chain-Fatty-Acid Coenzyme A Ligase
   17Z-Hexacosenoic Acid + ATP + CoA + 14.3669 prot_D3Z4I4 -> 17Z-Hexacosenoyl Coenzyme A + AMP + Diphosphate  (cytoplasm)
   Genes: Acsl3

540. Long-Chain-Fatty-Acid Coenzyme A Ligase
   17Z-Hexacosenoic Acid + ATP + CoA + 9.07476 prot_Q2XU92 -> 17Z-Hexacosenoyl Coenzyme A + AMP + Diphosphate  (cytoplasm)
   Genes: Acsbg2

541. Long-Chain-Fatty-Acid Coenzyme A Ligase
   17Z-Hexacosenoic Acid + ATP + CoA + 5.5421 prot_O35488 -> 17Z-Hexacosenoyl Coenzyme A + AMP + Diphosphate  (cytoplasm)
   Genes: Slc27a2

542. Long-Chain-Fatty-Acid Coenzyme A Ligase
   17Z-Hexacosenoic Acid + ATP + CoA + 0.00151309 prot_A0A1B0GRS8 -> 17Z-Hexacosenoyl Coenzyme A + AMP + Diphosphate  (cytoplasm)
   Genes: Acsl1

543. Long-Chain-Fatty-Acid Coenzyme A Ligase
   17Z-Hexacosenoic Acid + ATP + CoA + 9.34967 prot_B1ARG5 -> 17Z-Hexacosenoyl Coenzyme A + AMP + Diphosphate  (cytoplasm)
   Genes: Acsl6

544. Long-Chain-Fatty-Acid Coenzyme A Ligase
   17Z-Hexacosenoic Acid + ATP + CoA + 2457.99 prot_A0A286YCF3 -> 17Z-Hexacosenoyl Coenzyme A + AMP + Diphosphate  (cytoplasm)
   Genes: Acsl5

545. Long-Chain-Fatty-Acid Coenzyme A Ligase
   11Z,14Z,17Z-Eicosatrienoic Acid + ATP + CoA + 1.50764 prot_Q9QUJ7 -> 11Z,14Z,17Z-Eicosatrienoyl Coenzyme A + AMP + Diphosphate  (cytoplasm)
   Genes: Acsl4

546. Very-Long-Chain 3-Oxoacyl Coenzyme A Synthase
   11Z,14Z,17Z-Eicosatrienoyl Coenzyme A + H+ + Malonyl Coenzyme A + 0.533462 prot_D3Z136 -> 3-Oxo-Docosa-13,16,19-All-Cis-Trienoyl Coenzyme A + CO2 + CoA  (cytoplasm)
   Genes: Elovl5

547. Very-Long-Chain 3-Oxoacyl Coenzyme A Reductase
   3-Oxo-Docosa-13,16,19-All-Cis-Trienoyl Coenzyme A + H+ + NADPH + 0.767342 prot_O70503 -> 3(S)-Hydroxy-Docosa-13,16,19-All-Cis-Trienoyl Coenzyme A + NADP+  (cytoplasm)
   Genes: Hsd17b12

548. Very-Long-Chain (3R)-3-Hydroxyacyl Coenzyme A Dehydratase
   3(S)-Hydroxy-Docosa-13,16,19-All-Cis-Trienoyl Coenzyme A + 1.27456e-05 prot_Q8K2C9 -> Trans,Cis,Cis,Cis-2,13,16,19-Docosatetraenoyl Coenzyme A + H2O  (cytoplasm)
   Genes: Hacd3

549. Very-Long-Chain Enoyl Coenzyme A Reductase
   Trans,Cis,Cis,Cis-2,13,16,19-Docosatetraenoyl Coenzyme A + H+ + NADPH + 196.451 prot_Q14C44 -> 13Z,16Z,19Z-Docosatrienoyl Coenzyme A + NADP+  (cytoplasm)
   Genes: Tecr

550. Very-Long-Chain Enoyl Coenzyme A Reductase
   Trans,Cis,Cis,Cis-2,13,16,19-Docosatetraenoyl Coenzyme A + H+ + NADPH + 17.0749 prot_F6V7S2 -> 13Z,16Z,19Z-Docosatrienoyl Coenzyme A + NADP+  (cytoplasm)
   Genes: Tecrl

551. Very-Long-Chain (3R)-3-Hydroxyacyl Coenzyme A Dehydratase
   3(S)-Hydroxy-Docosa-13,16,19-All-Cis-Trienoyl Coenzyme A + 3.35934e-06 prot_Q9CQJ1 -> Trans,Cis,Cis,Cis-2,13,16,19-Docosatetraenoyl Coenzyme A + H2O  (cytoplasm)
   Genes: Higd2a

552. Very-Long-Chain (3R)-3-Hydroxyacyl Coenzyme A Dehydratase
   3(S)-Hydroxy-Docosa-13,16,19-All-Cis-Trienoyl Coenzyme A + 5.52187e-06 prot_A2AQ81 -> Trans,Cis,Cis,Cis-2,13,16,19-Docosatetraenoyl Coenzyme A + H2O  (cytoplasm)
   Genes: Hacd1

553. Very-Long-Chain (3R)-3-Hydroxyacyl Coenzyme A Dehydratase
   3(S)-Hydroxy-Docosa-13,16,19-All-Cis-Trienoyl Coenzyme A + 8.04817e-06 prot_A2AKM2 -> Trans,Cis,Cis,Cis-2,13,16,19-Docosatetraenoyl Coenzyme A + H2O  (cytoplasm)
   Genes: Hacd4

554. Very-Long-Chain (3R)-3-Hydroxyacyl Coenzyme A Dehydratase
   3(S)-Hydroxy-Docosa-13,16,19-All-Cis-Trienoyl Coenzyme A + 8.39303e-06 prot_Q9D3B1 -> Trans,Cis,Cis,Cis-2,13,16,19-Docosatetraenoyl Coenzyme A + H2O  (cytoplasm)
   Genes: Hacd2

555. Very-Long-Chain 3-Oxoacyl Coenzyme A Synthase
   11Z,14Z,17Z-Eicosatrienoyl Coenzyme A + H+ + Malonyl Coenzyme A + 0.330225 prot_Q4V9V3 -> 3-Oxo-Docosa-13,16,19-All-Cis-Trienoyl Coenzyme A + CO2 + CoA  (cytoplasm)
   Genes: Elovl1

556. Very-Long-Chain 3-Oxoacyl Coenzyme A Synthase
   11Z,14Z,17Z-Eicosatrienoyl Coenzyme A + H+ + Malonyl Coenzyme A + 5.88914 prot_V9GXI2 -> 3-Oxo-Docosa-13,16,19-All-Cis-Trienoyl Coenzyme A + CO2 + CoA  (cytoplasm)
   Genes: Elovl4

557. Very-Long-Chain 3-Oxoacyl Coenzyme A Synthase
   11Z,14Z,17Z-Eicosatrienoyl Coenzyme A + H+ + Malonyl Coenzyme A + 1.28388 prot_A0A498WFQ4 -> 3-Oxo-Docosa-13,16,19-All-Cis-Trienoyl Coenzyme A + CO2 + CoA  (cytoplasm)
   Genes: Elovl3

558. Very-Long-Chain 3-Oxoacyl Coenzyme A Synthase
   11Z,14Z,17Z-Eicosatrienoyl Coenzyme A + H+ + Malonyl Coenzyme A + 49.8912 prot_Q9D2Y9 -> 3-Oxo-Docosa-13,16,19-All-Cis-Trienoyl Coenzyme A + CO2 + CoA  (cytoplasm)
   Genes: Elovl7

559. Very-Long-Chain 3-Oxoacyl Coenzyme A Synthase
   11Z,14Z,17Z-Eicosatrienoyl Coenzyme A + H+ + Malonyl Coenzyme A + 126.465 prot_A0A0G2JGX5 -> 3-Oxo-Docosa-13,16,19-All-Cis-Trienoyl Coenzyme A + CO2 + CoA  (cytoplasm)
   Genes: Elovl6

560. Very-Long-Chain 3-Oxoacyl Coenzyme A Synthase
   11Z,14Z,17Z-Eicosatrienoyl Coenzyme A + H+ + Malonyl Coenzyme A + 1.59537 prot_A0A0R4J1P7 -> 3-Oxo-Docosa-13,16,19-All-Cis-Trienoyl Coenzyme A + CO2 + CoA  (cytoplasm)
   Genes: Elovl2

561. Long-Chain-Fatty-Acid Coenzyme A Ligase
   11Z,14Z,17Z-Eicosatrienoic Acid + ATP + CoA + 386.645 prot_D3YZ56 -> 11Z,14Z,17Z-Eicosatrienoyl Coenzyme A + AMP + Diphosphate  (cytoplasm)
   Genes: Acsbg1

562. Long-Chain-Fatty-Acid Coenzyme A Ligase
   11Z,14Z,17Z-Eicosatrienoic Acid + ATP + CoA + 5.75223 prot_D3Z4I4 -> 11Z,14Z,17Z-Eicosatrienoyl Coenzyme A + AMP + Diphosphate  (cytoplasm)
   Genes: Acsl3

563. Long-Chain-Fatty-Acid Coenzyme A Ligase
   11Z,14Z,17Z-Eicosatrienoic Acid + ATP + CoA + 11.5556 prot_Q2XU92 -> 11Z,14Z,17Z-Eicosatrienoyl Coenzyme A + AMP + Diphosphate  (cytoplasm)
   Genes: Acsbg2

564. Long-Chain-Fatty-Acid Coenzyme A Ligase
   11Z,14Z,17Z-Eicosatrienoic Acid + ATP + CoA + 4.78545 prot_O35488 -> 11Z,14Z,17Z-Eicosatrienoyl Coenzyme A + AMP + Diphosphate  (cytoplasm)
   Genes: Slc27a2

565. Long-Chain-Fatty-Acid Coenzyme A Ligase
   11Z,14Z,17Z-Eicosatrienoic Acid + ATP + CoA + 0.00151309 prot_A0A1B0GRS8 -> 11Z,14Z,17Z-Eicosatrienoyl Coenzyme A + AMP + Diphosphate  (cytoplasm)
   Genes: Acsl1

566. Long-Chain-Fatty-Acid Coenzyme A Ligase
   11Z,14Z,17Z-Eicosatrienoic Acid + ATP + CoA + 2.75668 prot_B1ARG5 -> 11Z,14Z,17Z-Eicosatrienoyl Coenzyme A + AMP + Diphosphate  (cytoplasm)
   Genes: Acsl6

567. Long-Chain-Fatty-Acid Coenzyme A Ligase
   11Z,14Z,17Z-Eicosatrienoic Acid + ATP + CoA + 2457.99 prot_A0A286YCF3 -> 11Z,14Z,17Z-Eicosatrienoyl Coenzyme A + AMP + Diphosphate  (cytoplasm)
   Genes: Acsl5

568. Long-Chain-Fatty-Acid Coenzyme A Ligase
   13Z,16Z,19Z-Docosatrienoic Acid + ATP + CoA + 1.50764 prot_Q9QUJ7 -> 13Z,16Z,19Z-Docosatrienoyl Coenzyme A + AMP + Diphosphate  (cytoplasm)
   Genes: Acsl4

569. Long-Chain-Fatty-Acid Coenzyme A Ligase
   13Z,16Z,19Z-Docosatrienoic Acid + ATP + CoA + 386.645 prot_D3YZ56 -> 13Z,16Z,19Z-Docosatrienoyl Coenzyme A + AMP + Diphosphate  (cytoplasm)
   Genes: Acsbg1

570. Long-Chain-Fatty-Acid Coenzyme A Ligase
   13Z,16Z,19Z-Docosatrienoic Acid + ATP + CoA + 6.40534 prot_D3Z4I4 -> 13Z,16Z,19Z-Docosatrienoyl Coenzyme A + AMP + Diphosphate  (cytoplasm)
   Genes: Acsl3

571. Long-Chain-Fatty-Acid Coenzyme A Ligase
   13Z,16Z,19Z-Docosatrienoic Acid + ATP + CoA + 12.4603 prot_Q2XU92 -> 13Z,16Z,19Z-Docosatrienoyl Coenzyme A + AMP + Diphosphate  (cytoplasm)
   Genes: Acsbg2

572. Long-Chain-Fatty-Acid Coenzyme A Ligase
   13Z,16Z,19Z-Docosatrienoic Acid + ATP + CoA + 4.92112 prot_O35488 -> 13Z,16Z,19Z-Docosatrienoyl Coenzyme A + AMP + Diphosphate  (cytoplasm)
   Genes: Slc27a2

573. Long-Chain-Fatty-Acid Coenzyme A Ligase
   13Z,16Z,19Z-Docosatrienoic Acid + ATP + CoA + 0.00151309 prot_A0A1B0GRS8 -> 13Z,16Z,19Z-Docosatrienoyl Coenzyme A + AMP + Diphosphate  (cytoplasm)
   Genes: Acsl1

574. Long-Chain-Fatty-Acid Coenzyme A Ligase
   13Z,16Z,19Z-Docosatrienoic Acid + ATP + CoA + 3.70824 prot_B1ARG5 -> 13Z,16Z,19Z-Docosatrienoyl Coenzyme A + AMP + Diphosphate  (cytoplasm)
   Genes: Acsl6

575. Long-Chain-Fatty-Acid Coenzyme A Ligase
   13Z,16Z,19Z-Docosatrienoic Acid + ATP + CoA + 2457.99 prot_A0A286YCF3 -> 13Z,16Z,19Z-Docosatrienoyl Coenzyme A + AMP + Diphosphate  (cytoplasm)
   Genes: Acsl5

576. Long-Chain-Fatty-Acid Coenzyme A Ligase
   10Z,13Z,16Z,19Z-Docosatetraenoic Acid + ATP + CoA + 1.50764 prot_Q9QUJ7 -> 10Z,13Z,16Z,19Z-Docosatetraenoyl Coenzyme A + AMP + Diphosphate  (cytoplasm)
   Genes: Acsl4

577. Long-Chain-Fatty-Acid Coenzyme A Ligase
   10Z,13Z,16Z,19Z-Docosatetraenoic Acid + ATP + CoA + 143.611 prot_D3YZ56 -> 10Z,13Z,16Z,19Z-Docosatetraenoyl Coenzyme A + AMP + Diphosphate  (cytoplasm)
   Genes: Acsbg1

578. Long-Chain-Fatty-Acid Coenzyme A Ligase
   10Z,13Z,16Z,19Z-Docosatetraenoic Acid + ATP + CoA + 3.63427 prot_D3Z4I4 -> 10Z,13Z,16Z,19Z-Docosatetraenoyl Coenzyme A + AMP + Diphosphate  (cytoplasm)
   Genes: Acsl3

579. Long-Chain-Fatty-Acid Coenzyme A Ligase
   10Z,13Z,16Z,19Z-Docosatetraenoic Acid + ATP + CoA + 9.22809 prot_Q2XU92 -> 10Z,13Z,16Z,19Z-Docosatetraenoyl Coenzyme A + AMP + Diphosphate  (cytoplasm)
   Genes: Acsbg2

580. Long-Chain-Fatty-Acid Coenzyme A Ligase
   10Z,13Z,16Z,19Z-Docosatetraenoic Acid + ATP + CoA + 3.15831 prot_O35488 -> 10Z,13Z,16Z,19Z-Docosatetraenoyl Coenzyme A + AMP + Diphosphate  (cytoplasm)
   Genes: Slc27a2

581. Long-Chain-Fatty-Acid Coenzyme A Ligase
   10Z,13Z,16Z,19Z-Docosatetraenoic Acid + ATP + CoA + 0.00151309 prot_A0A1B0GRS8 -> 10Z,13Z,16Z,19Z-Docosatetraenoyl Coenzyme A + AMP + Diphosphate  (cytoplasm)
   Genes: Acsl1

582. Long-Chain-Fatty-Acid Coenzyme A Ligase
   10Z,13Z,16Z,19Z-Docosatetraenoic Acid + ATP + CoA + 2.03162 prot_B1ARG5 -> 10Z,13Z,16Z,19Z-Docosatetraenoyl Coenzyme A + AMP + Diphosphate  (cytoplasm)
   Genes: Acsl6

583. Long-Chain-Fatty-Acid Coenzyme A Ligase
   10Z,13Z,16Z,19Z-Docosatetraenoic Acid + ATP + CoA + 2184.88 prot_A0A286YCF3 -> 10Z,13Z,16Z,19Z-Docosatetraenoyl Coenzyme A + AMP + Diphosphate  (cytoplasm)
   Genes: Acsl5

584. Long-Chain-Fatty-Acid Coenzyme A Ligase
   12Z,15Z,18Z,21Z-Tetracosatetraenoic Acid + ATP + CoA + 1.50764 prot_Q9QUJ7 -> 12Z,15Z,18Z,21Z-Tetracosatetraenoyl Coenzyme A + AMP + Diphosphate  (cytoplasm)
   Genes: Acsl4

585. Long-Chain-Fatty-Acid Coenzyme A Ligase
   12Z,15Z,18Z,21Z-Tetracosatetraenoic Acid + ATP + CoA + 213.889 prot_D3YZ56 -> 12Z,15Z,18Z,21Z-Tetracosatetraenoyl Coenzyme A + AMP + Diphosphate  (cytoplasm)
   Genes: Acsbg1

586. Long-Chain-Fatty-Acid Coenzyme A Ligase
   12Z,15Z,18Z,21Z-Tetracosatetraenoic Acid + ATP + CoA + 3.68979 prot_D3Z4I4 -> 12Z,15Z,18Z,21Z-Tetracosatetraenoyl Coenzyme A + AMP + Diphosphate  (cytoplasm)
   Genes: Acsl3

587. Long-Chain-Fatty-Acid Coenzyme A Ligase
   12Z,15Z,18Z,21Z-Tetracosatetraenoic Acid + ATP + CoA + 9.67121 prot_Q2XU92 -> 12Z,15Z,18Z,21Z-Tetracosatetraenoyl Coenzyme A + AMP + Diphosphate  (cytoplasm)
   Genes: Acsbg2

588. Long-Chain-Fatty-Acid Coenzyme A Ligase
   12Z,15Z,18Z,21Z-Tetracosatetraenoic Acid + ATP + CoA + 3.70491 prot_O35488 -> 12Z,15Z,18Z,21Z-Tetracosatetraenoyl Coenzyme A + AMP + Diphosphate  (cytoplasm)
   Genes: Slc27a2

589. Long-Chain-Fatty-Acid Coenzyme A Ligase
   12Z,15Z,18Z,21Z-Tetracosatetraenoic Acid + ATP + CoA + 0.00151309 prot_A0A1B0GRS8 -> 12Z,15Z,18Z,21Z-Tetracosatetraenoyl Coenzyme A + AMP + Diphosphate  (cytoplasm)
   Genes: Acsl1

590. Long-Chain-Fatty-Acid Coenzyme A Ligase
   12Z,15Z,18Z,21Z-Tetracosatetraenoic Acid + ATP + CoA + 2.15188 prot_B1ARG5 -> 12Z,15Z,18Z,21Z-Tetracosatetraenoyl Coenzyme A + AMP + Diphosphate  (cytoplasm)
   Genes: Acsl6

591. Long-Chain-Fatty-Acid Coenzyme A Ligase
   12Z,15Z,18Z,21Z-Tetracosatetraenoic Acid + ATP + CoA + 2184.88 prot_A0A286YCF3 -> 12Z,15Z,18Z,21Z-Tetracosatetraenoyl Coenzyme A + AMP + Diphosphate  (cytoplasm)
   Genes: Acsl5

592. Long-Chain-Fatty-Acid Coenzyme A Ligase
   11Z,14Z-Eicosadienoic Acid + ATP + CoA + 1.50764 prot_Q9QUJ7 -> (11Z,14Z)-Icosadienoyl Coenzyme A + AMP + Diphosphate  (cytoplasm)
   Genes: Acsl4